blankName (saracardoso/Metabolic_Models), a genome-scale metabolic model of Homo sapiens: subsystems with one or two reactions

Fatty acid desaturation (odd-chain)
1. MAR02288, EC 1.14.19.1
   H+ + heptadecanoyl-CoA + NADPH + O2 -> (10Z)-heptadecenoyl-CoA + 2 H2O + NADP+  (cytosol)
   Genes: SCD or SCD5
2. MAR02289, EC 1.14.19.1
   H+ + heptadecanoyl-CoA + NADPH + O2 -> 9-heptadecenoyl-CoA + 2 H2O + NADP+  (cytosol)
   Genes: SCD or SCD5 Closed in the default model.

Lipoic acid metabolism
1. MAR06397, EC 1.8.1.4
   H+ + lipoic acid + NADH <-> dihydrolipoate + NAD+  (cytosol)
   Genes: DLD

Beta oxidation of odd-chain fatty acids (peroxisomal)
1. MAR03056
   10 CoA + 10 H2O + 10 NAD+ + 10 O2 + tricosanoyl-CoA -> 10 acetyl-CoA + 10 H+ + 10 H2O2 + 10 NADH + propanoyl-CoA  (peroxisome)
   Evidence: PMID 16756494 Closed in the default model.

Urea cycle
1. Carbon-Dioxide:Ammonia Ligase (ADP-Forming, Carbamate-Phosphorylating) (MAR02006), EC 6.3.4.16
   2 ATP + CO2 + H2O + NH4+ -> 2 ADP + carbamoyl-phosphate + 3 H+ + Pi  (mitochondria)
   Genes: CPS1
   Evidence: PMID 15897806, 175068, 2893372, 3886433, 4347313, 7248316 Closed in the default model.
2. RE0691C (MAR02527)
   4-aminobutanal <-> 1-pyrroline + H2O  (cytosol)
   Evidence: PMID 10047787, 7040832

Vitamin C metabolism
1. RE2898C (MAR03265), EC 1.1.1.188
   monodehydroascorbate -> dehydroascorbic acid + H+  (cytosol)
   Evidence: PMID 11160563 Closed in the default model.

Vitamin B2 metabolism
1. FAD Diphosphatase (MAR08968)
   FAD + H2O -> AMP + 2 H+ + FMN  (extracellular)
   Genes: ENPP1

CoA catabolism
1. Lysosomal Acid Phosphorylase (CoA) (MAR08978)
   H2O + CoA -> Pi + dephospho-CoA  (extracellular) Closed in the default model.

Hippurate metabolism
1. Benzoyl Coenzyme A Formation (MAR10457)
   ATP + CoA + benzoate -> AMP + PPi + Benzoyl Coenzyme A  (mitochondria)
   Evidence: PMID 20849615, 23342949
2. Hippurate (Benzoylglycinate) Formation (MAR10458)
   glycine + Benzoyl Coenzyme A -> CoA + H+ + hippurate  (mitochondria)
   Evidence: PMID 20849615, 23342949